Fructose and mannose metabolism in Campylobacter fetus subsp. fetus
Subsystem of 32019.101 (emmamglass/PATHGENN), a genome-scale metabolic model of Campylobacter fetus subsp. fetus. It holds 8 reactions and 10 genes.
The model file names no subsystems; reactions are grouped by the subsystem or pathway that their identifiers have in BiGG, VMH, KEGG or MetaCyc, so a group may be only a fragment of its pathway.
Gene identifiers with a prefix, such as crx:CRECT_1700, appear to be sequence matches in KEGG and can belong to other species.

1. Protein-N(pai)-phosphohistidine:sugar N(pai)-phosphotransferase (rxn06348_c), EC 2.7.1.69
   D-Fructose + Protein N-pros-phosphohistidine ⇌ D-fructose-1-phosphate + Protein histidine  (cytosol)
   Genes: crx:CRECT_1700

2. D-Fructose 1-phosphate D-glyceraldehyde-3-phosphate-lyase (rxn38459_c), EC 4.1.2.13
   D-fructose-1-phosphate ⇌ D-Glyceraldehyde + Glycerone-phosphate  (cytosol)
   Genes: cff:CFF8240_0515

3. L-Fuculose-1-Phosphate Lactaldehyde-Lyase (rxn31851_c), EC 4.1.2.17
   L-Fuculose1-phosphate ⇌ L-Lactaldehyde + Glycerone-phosphate  (cytosol)
   Genes: cff:CFF8240_0568

4. D-Mannose 6-phosphate 1,6-phosphomutase (rxn32754_c), EC 5.4.2.8
   D-Mannose1-phosphate ⇌ D-mannose-6-phosphate  (cytosol)
   Genes: cff:CFF8240_0102

5. D-Allose-6-Phosphate Aldose-Ketose-Isomerase (rxn08113_c), EC 5.3.1.-
   D-Allose 6-phosphate ⇌ Allulose 6-phosphate  (cytosol)
   Genes: cff:CFF8240_1171 or pcay:FRD00_24375

6. Mannose-1-Phosphate Guanylyltransferase (rxn33633_c), EC 2.7.7.13
   GTP + D-Mannose1-phosphate → PPi + GDP-mannose  (cytosol)
   Genes: ful:C4N20_04100 or cff:CFF8240_0103

7. GDP-D-mannose 4,6-dehydratase (rxn38114_c), EC 4.2.1.47
   GDP-mannose → GDP-4-dehydro-D-rhamnose + H2O  (cytosol)
   Genes: cft:CFF04554_0484

8. L-fucose:NAD+ 1-oxidoreductase (rxn14044_c), EC 1.1.1.122
   L-Fucose + NAD ⇌ L-Fucono-1,5-lactone + NADH + H+  (cytosol)
   Genes: cff:CFF8240_1065

Genes: crx:CRECT_1700, cff:CFF8240_0568, cft:CFF04554_0484, cff:CFF8240_0102, cff:CFF8240_1171, pcay:FRD00_24375, ful:C4N20_04100, cff:CFF8240_0103, cff:CFF8240_0515, cff:CFF8240_1065